Central Metabolism in an organism or community that the file does not name
Subsystem of SRR9274781.asm1 (Gibbons-Lab/2021_microbiome_course_data), a genome-scale metabolic model of an organism or community that the file does not name. It holds 7 reactions and 9 genes.
The model file names no subsystems; reactions are grouped by the subsystem or pathway that their identifiers have in BiGG, VMH, KEGG or MetaCyc, so a group may be only a fragment of its pathway.

- 3-Hydroxypropanal + H+ + NADH <-> 1,3-Propanediol + NAD+ in the cytosol. 1,3-propanediol dehydrogenase (EC 1.1.1.202), encoded by k141_2433_54.
- Butanoyl-CoA <-> Isobutyryl-CoA in the cytosol. Isobutyryl-CoA mutase (EC 5.4.99.13), encoded by k141_675_44.
- Myo-Inositol + NAD+ -> 2-Inosose + H+ + NADH in the cytosol. Inositol 2-dehydrogenase (EC 1.1.1.18), encoded by k141_332_1.
- Acetoacetate + Succinyl-CoA <-> Acetoacetyl-CoA + Succinate in the cytosol. 3-oxoacid CoA-transferase (Succinyl-CoA: acetoacetate) (EC 2.8.3.5), encoded by k141_116_15.
- 2 H+ [periplasm] + Menaquinone 8 [cytosol] + Succinate [cytosol] -> Fumarate [cytosol] + 2 H+ [cytosol] + Menaquinol 8 [cytosol]. Fumarate reductase / succinate dehydrogenase (irreversible) (periplasmic, membrane potential dissipating), encoded by k141_116_62 or (k141_2433_65 and k141_2433_66 and k141_2433_67).
- ATP + Phosphate + Pyruvate -> AMP + H+ + Phosphoenolpyruvate + Diphosphate in the cytosol. Pyruvate,phosphate dikinase. (EC 2.7.9.1), encoded by k141_3818_54.
- Vinylacetyl-CoA <-> Crotonoyl-CoA in the cytosol. Vinylacetyl-CoA Delta-isomerase (EC 5.3.3.3), no gene assigned.